One subsystem of Cecum.out.p_ctg.gfa.seq.fa.len.linear.fa.bin.510 (ParkinsonLab/ChickenGIT_modeling), a genome-scale metabolic model of an organism or community that the file does not name: 9 reactions and 1 gene.

1. (3R)-3-Hydroxyacyl-CoA:NADP+ oxidoreductase, EC 1.1.1.36
   NADP + (R)-3-Hydroxyacyl-CoA <=> H+ + NADPH + 3-Oxoacyl-CoA  (cytosol)
   Genes: sequence_1_130758_130030

2. 3_Hydroxybutyryl_CoA_reductase, EC 1.1.1.36
   NAD + M_3_Hydroxybutyryl_CoA <=> 2 H+ + NADH + Acetoacetyl-CoA  (cytosol)
   Genes: sequence_1_130758_130030

3. (R)-3-Hydroxybutanoyl-CoA:NADP+ oxidoreductase, EC 1.1.1.36
   H+ + NADPH + Acetoacetyl-CoA => NADP + (R)-3-Hydroxybutanoyl-CoA  (cytosol)
   Genes: sequence_1_130758_130030

4. (S)-3-Hydroxybutanoyl-CoA:NADP+ oxidoreductase, EC 1.1.1.36
   2 H+ + NADPH + Acetoacetyl-CoA => NADP + 3-Hydroxybutanoyl-CoA  (cytosol)
   Genes: sequence_1_130758_130030

5. (3R)-3-Hydroxyacyl-CoA:NADP+ oxidoreductase, EC 1.1.1.36
   H+ + NADPH + 3-Oxodecanoyl-CoA <=> NADP + (R)-Hydroxydecanoyl-CoA  (cytosol)
   Genes: sequence_1_130758_130030

6. (R)-Hydroxyacyl-CoA:NADP oxidoreductase, EC 1.1.1.36
   H+ + NADPH + 3-Oxododecanoyl-CoA <=> NADP + (R)-3-Hydroxydodecanoyl-CoA  (cytosol)
   Genes: sequence_1_130758_130030

7. (3R)-3-Hydroxyacyl-CoA:NADP+ oxidoreductase, EC 1.1.1.36
   H+ + NADPH + 3-Oxotetradecanoyl-CoA <=> NADP + (R)-3-hydroxytetradecanoyl-coa  (cytosol)
   Genes: sequence_1_130758_130030

8. (3R)-3-Hydroxyacyl-CoA:NADP+ oxidoreductase, EC 1.1.1.36
   H+ + NADPH + 3-Oxohexanoyl-CoA <=> NADP + (R)-Hydroxyhexanoyl-CoA  (cytosol)
   Genes: sequence_1_130758_130030

9. (3R)-3-Hydroxyacyl-CoA:NADP+ oxidoreductase, EC 1.1.1.36
   H+ + NADPH + 3-Oxooctanoyl-CoA <=> NADP + (R)-Hydroxyoctanoyl-CoA  (cytosol)
   Genes: sequence_1_130758_130030

Subsystem: ethylmalonyl-CoA pathway